Vitamin B6 metabolism in Bacillus sp. JS
Subsystem of Path2Models BMID000000142568, a genome-scale metabolic model of Bacillus sp. JS. It holds 9 reactions and 5 genes.
The model assigns no subsystems; reactions are grouped by the KEGG pathway of their KEGG reaction, so a group may be only a fragment of its pathway. Arrows are two-way because the pipeline did not curate directions.

1. ATP:pyridoxal 5'-phosphotransferase (MNXR4534_i), EC 2.7.1.35
   H(+) + pyridoxamine 5'-phosphate(1-) + ADP ⇌ ATP + pyridoxaminium(1+)  (intracellular)
   Genes: MY9_3894

2. pyridoxamine-5'-phosphate phosphohydrolase (MNXR3064_i), EC 3.1.3.74
   H2O + pyridoxamine 5'-phosphate(1-) ⇌ pyridoxaminium(1+) + phosphate  (intracellular)
   Genes: MY9_3894

3. ATP:pyridoxine 5'-phosphotransferase (MNXR4539_i), EC 2.7.1.-, 2.7.1.35
   H(+) + pyridoxine 5'-phosphate(2-) + ADP ⇌ ATP + pyridoxine  (intracellular)
   Genes: MY9_3894

4. pyridoxine-5'-phosphate phosphohydrolase (MNXR4141_i), EC 3.1.3.74
   H2O + pyridoxine 5'-phosphate(2-) ⇌ pyridoxine + phosphate  (intracellular)
   Genes: MY9_3894

5. O-Phospho-4-hydroxy-L-threonine phospho-lyase (adding water) (MNXR239_i), EC 4.2.3.1
   H2O + 4-(phosphonooxy)-L-threonine ⇌ 4-hydroxy-L-threonine + phosphate  (intracellular)
   Genes: MY9_3238

6. O-Phospho-4-hydroxy-L-threonine:2-oxoglutarate aminotransferase (MNXR32039_i), EC 2.6.1.52
   2-oxoglutarate + 4-(phosphonooxy)-L-threonine ⇌ (R)-3-hydroxy-2-oxo-4-(phosphonatoooxy)butanoate + L-glutamate  (intracellular)
   Genes: MY9_1100

7. Pyridoxal 5-phosphate synthase (MNXR60414_i), EC 4.3.3.6
   H(+) + pyridoxal 5'-phosphate + 3 H2O + L-glutamate + phosphate ⇌ D-ribulose 5-phosphate(2-) + L-glutamine zwitterion + D-glyceraldehyde 3-phosphate  (intracellular)
   Genes: MY9_0012 or MY9_0011

8. ATP:pyridoxal 5'-phosphotransferase (MNXR4538_i), EC 2.7.1.35
   H(+) + pyridoxal 5'-phosphate + ADP ⇌ ATP + pyridoxal  (intracellular)
   Genes: MY9_3894

9. pyridoxal-5'-phosphate phosphohydrolase (MNXR4543_i), EC 3.1.3.74
   pyridoxal + phosphate ⇌ pyridoxal 5'-phosphate + H2O  (intracellular)
   Genes: MY9_3894